Arnold2014_fum2_Cold_Loopless_100220 (HAHerrmann/FluxSamplingCol0Fum2): pyrophosphate recycling
Organism: Arabidopsis thaliana
3 reactions and 9 genes.

1. inorganic PPiase, EC 3.6.1.1
   Diphosphate, Pyrophosphate + H2O, water => 2 Orthophosphate  (chloroplast)
   Genes: PPa6

2. inorganic PPiase, EC 3.6.1.1
   H2O, water + Diphosphate, Pyrophosphate => H+, proton + 2 Orthophosphate  (cytosol)
   Genes: PPa3 or PPa1 or PPa4 or PPa2

3. PPi-dep.  Phosphofructokinase, EC 2.7.1.90
   Fructose 6-phosphate + Diphosphate, Pyrophosphate <=> H+, proton + Orthophosphate + Fructose 1,6-bisphosphate  (cytosol)
   Genes: AT1G20950 or AT1G76550 or AT1G12000 or MEE51

Genes: PPa6, PPa3, PPa1, PPa4, PPa2, AT1G20950, AT1G76550, AT1G12000, MEE51